AGORA2 Staphylococcus epidermidis 12142587: Propanoate metabolism
Organism: Staphylococcus epidermidis 12142587
10 reactions and 17 genes.

1. 2-Hydroxybutyrate:NAD+ Oxidoreductase (2HBO), EC 1.1.1.27
   2-Hydroxybutyrate + NAD+ <=> 2-Oxobutanoate + H+ + NADH  (cytosol)
   Genes: C775_RS0111410 or EQW00_RS01975
   Rhea 36374; KEGG R01000; MetaNetX MNXR94796

2. 2-Oxobutanoate formate lyase (OBTFL), EC 2.3.1.54
   2-Oxobutanoate + CoA => Formate + Propanoyl-CoA  (cytosol)
   Genes: C775_RS0102115
   MetaNetX MNXR3938

3. Phosphate acetyltransferase (PTA2), EC 2.3.1.8
   phosphate + Propanoyl-CoA => CoA + Propanoyl phosphate  (cytosol)
   Genes: C775_RS0103240 or pta
   MetaNetX MNXR4501

4. Propionate kinase (PPAKr), EC 2.7.2.1
   ADP + Propanoyl phosphate <=> ATP + Propionate  (cytosol)
   Genes: WP_002476920.1 or C775_RS0112115
   MetaNetX MNXR4375

5. S 2 Methyl 3 oxopropanoyl CoA pyruvate carboxyltransferase (PYRCT)
   (S)-methylmalonyl-CoA(5-) + Pyruvate <=> Oxaloacetate + Propanoyl-CoA  (cytosol)
   Genes: EQW00_RS08240 or C775_RS0101560
   MetaNetX MNXR84576

6. Malonyl CoA pyruvate carboxytransferase (MALCOAPYRCT)
   Malonyl-CoA + Pyruvate <=> Acetyl-CoA + Oxaloacetate  (cytosol)
   Genes: EQW00_RS08240 or C775_RS0101560
   MetaNetX MNXR14578

7. Acetoacetyl Coenzyme A:Acetate Coa-Transferase (AACOAT), EC 6.2.1.16
   Acetoacetate + ATP + CoA => Acetoacetyl-CoA + AMP + Diphosphate  (cytosol)
   Genes: unknown gene and (C775_RS0102265 or C775_RS0111555 or WP_029376601.1)
   Rhea 16120; KEGG R01357; MetaNetX MNXR95136

8. ATP:branched-chain-fatty-acid 1-phosphotransferase (BFAPT)
   ATP + H+ + Isobutyrate, 2-Methylpropanoate <=> 2-Methylpropanoyl phosphate + ADP  (cytosol)
   Genes: WP_017464258.1 or WP_002473723.1

9. (S)-Methylmalonyl-CoA hydrolase (MMCOAH)
   H2O + (S)-methylmalonyl-CoA(5-) <=> Methylmalonate + CoA + H+  (cytosol)
   Genes: C775_RS0109425
   MetaNetX MNXR84987

10. 3-Oxopropanoate:NADP+ oxidoreductase (decarboxylating, CoA-acetylating) (MMSAD5)
   CoA + 3-oxopropanoate + NADP+ <=> H+ + Malonyl-CoA + NADPH  (cytosol)
   Genes: WP_002473708.1 or C775_RS0100700
   MetaNetX MNXR8994